One subsystem of Lahtvee2016 - Automatically generated model for S. cerevisiae - temp38_2 (BioModels MODEL1511100029), a genome-scale metabolic model of Saccharomyces cerevisiae: 7 reactions.

- ATP + L-glutamate => ADP + D-alpha-glutamyl phosphate in the cytosol. Glutamate 5-kinase (EC 2.7.2.11), no gene assigned.
- NADH + D-alpha-glutamyl phosphate => NAD(+) + L-glutamate 5-semialdehyde + phosphate in the cytosol. Gamma-glutamyl phosphate reductase (EC 1.2.1.41), no gene assigned.
- L-glutamate 5-semialdehyde <=> (S)-1-pyrroline-5-carboxylate + H2O in the cytosol. Spontaneous conversion, no gene assigned.
- NADPH + (S)-1-pyrroline-5-carboxylate => NADP(+) + L-proline in the cytosol. Pyrroline-5-carboxylate reductase (EC 1.5.1.2), no gene assigned.
- NADPH + D-alpha-glutamyl phosphate => NADP(+) + L-glutamate 5-semialdehyde + phosphate in the cytosol. Gamma-glutamyl phosphate reductase (EC 1.2.1.41), no gene assigned.
- NAD(+) + L-proline => NADH + (S)-1-pyrroline-5-carboxylate in the mitochondria. Proline oxidase, mitochondrial (EC 1.5.99.8), no gene assigned.
- L-glutamate 5-semialdehyde <=> (S)-1-pyrroline-5-carboxylate + H2O in the mitochondria. Spontaneous conversion, no gene assigned.

Subsystem: Proline biosynthesis